A KEGG organism pathway
Organism: Haloquadratum walsbyi DSM 16790 (Prokaryotes > Archaea > Methanobacteriota > Haloquadratum)
Projected from a reference pathway through KEGG orthologs, so not all of it need apply to this organism.

[Genes]
recJ1 (HQ_3702A): single-stranded-DNA-specific exonuclease RecJ1 [K07462; EC 3.1.-.-]
rpa2 (HQ_1435A): replication protein [K07466]

Name of this pathway: Homologous recombination - Haloquadratum walsbyi DSM 16790
KEGG pathway hwa03440
Class: Genetic Information Processing > Replication and repair
